One subsystem of Lactobacillus rhamnosus strain ASCC 1521 (Tjmoutinho/Lactobacillus), a genome-scale metabolic model of Lacticaseibacillus rhamnosus: 23 reactions and 35 genes.
The model file names no subsystems; reactions are grouped by the subsystem or pathway that their identifiers have in BiGG, VMH, KEGG or MetaCyc, so a group may be only a fragment of its pathway.

- ATP + Oxaloacetate => ADP + CO2 + Phosphoenolpyruvate in the cytosol. ATP:oxaloacetate carboxy-lyase (transphosphorylating;phosphoenolpyruvate-forming) (EC 4.1.1.49), encoded by 47715_._211_._peg_._1196 or 47715_._211_._peg_._1197.
- Oxaloacetate + ITP <=> CO2 + Phosphoenolpyruvate + IDP in the cytosol. ITP:oxaloacetate carboxy-lyase (adding ITP; phosphoenolpyruvate-forming) (EC 4.1.1.32), encoded by 47715_._211_._peg_._989.
- ATP + Pyruvate <=> ADP + Phosphoenolpyruvate + H+ in the cytosol. ATP:pyruvate 2-O-phosphotransferase (EC 2.7.1.40), encoded by 47715_._211_._peg_._2557.
- 2-Phospho-D-glycerate <=> H2O + Phosphoenolpyruvate in the cytosol. 2-phospho-D-glycerate hydro-lyase (phosphoenolpyruvate-forming) (EC 4.2.1.11), encoded by 47715_._211_._peg_._1419.
- H2O + Salicin-6P => beta-D-Glucose 6-phosphate + Saligenin in the cytosol. Salicin 6-phosphate glucohydrolase (EC 3.2.1.86), encoded by (47715_._211_._peg_._101 or 47715_._211_._peg_._2085 or 47715_._211_._peg_._2307 or 47715_._211_._peg_._2389 or 47715_._211_._peg_._2766) or (47715_._211_._peg_._101 or 47715_._211_._peg_._2085 or 47715_._211_._peg_._2307 or 47715_._211_._peg_._2389 or 47715_._211_._peg_._2766).
- beta-D-Glucose 6-phosphate <=> D-fructose-6-phosphate in the cytosol. beta-D-Glucose 6-phosphate ketol-isomerase (EC 5.3.1.9), encoded by 47715_._211_._peg_._2790.
- ATP + beta-D-Glucose <=> ADP + H+ + beta-D-Glucose 6-phosphate in the cytosol. ATP:beta-D-glucose 6-phosphotransferase (EC 2.7.1.1, 2.7.1.2), encoded by 47715_._211_._peg_._1022.
- D-glucose-6-phosphate <=> beta-D-Glucose 6-phosphate in the cytosol. alpha-D-Glucose 6-phosphate ketol-isomerase (EC 5.1.3.15, 5.3.1.9), encoded by 47715_._211_._peg_._2790.
- NAD + Phosphate + Glyceraldehyde3-phosphate <=> NADH + H+ + 1,3-Bisphospho-D-glycerate in the cytosol. D-Glyceraldehyde-3-phosphate:NAD+ oxidoreductase(phosphorylating) (EC 1.2.1.12, 1.2.1.59), encoded by 47715_._211_._peg_._1416.
- ATP + 3-Phosphoglycerate <=> ADP + 1,3-Bisphospho-D-glycerate in the cytosol. ATP:3-phospho-D-glycerate 1-phosphotransferase (EC 2.7.2.3), encoded by 47715_._211_._peg_._1417.
- H+ + 1,3-Bisphospho-D-glycerate <=> DPG in the cytosol. 3-phospho-D-glycerate 1,2-phosphomutase (EC 5.4.2.1, 5.4.2.4), encoded by 47715_._211_._peg_._1393.
- Oxaloacetate + GTP => CO2 + GDP + Phosphoenolpyruvate in the cytosol. GTP:oxaloacetate carboxy-lyase (adding GTP;phosphoenolpyruvate-forming) (EC 4.1.1.32), encoded by 47715_._211_._peg_._989.
- NAD + L-Lactate <=> NADH + Pyruvate + H+ in the cytosol. (S)-Lactate:NAD+ oxidoreductase (EC 1.1.1.27), encoded by (47715_._211_._peg_._2503 or 47715_._211_._peg_._332 or 47715_._211_._peg_._570 or 47715_._211_._peg_._638) or (47715_._211_._peg_._2503 or 47715_._211_._peg_._332 or 47715_._211_._peg_._570 or 47715_._211_._peg_._638).
- Pyruvate + TPP + H+ => CO2 + 2-Hydroxyethyl-ThPP in the cytosol. pyruvate:thiamin diphosphate acetaldehydetransferase (decarboxylating) (EC 1.2.4.1, 2.2.1.6, 4.1.1.1), encoded by 47715_._211_._peg_._1716 or (47715_._211_._peg_._2498 and 47715_._211_._peg_._2499).
- Lipoamide + 2-Hydroxyethyl-ThPP <=> TPP + S-Acetyldihydrolipoamide in the cytosol. 2-(alpha-Hydroxyethyl)thiamine diphosphate:lipoamide (EC 1.2.4.1), encoded by 47715_._211_._peg_._2498 and 47715_._211_._peg_._2499.
- Acetyl-CoA + Dihydrolipoamide <=> CoA + S-Acetyldihydrolipoamide in the cytosol. acetyl-CoA:enzyme N6-(dihydrolipoyl)lysine S-acetyltransferase (EC 2.3.1.12), encoded by 47715_._211_._peg_._2500 or 47715_._211_._peg_._2501.
- Glyceraldehyde3-phosphate <=> Glycerone-phosphate in the cytosol. D-glyceraldehyde-3-phosphate aldose-ketose-isomerase (EC 5.3.1.1), encoded by 47715_._211_._peg_._237 or 47715_._211_._peg_._1418.
- 2 H+ + 2 Glucose-1-phosphate <=> D-Glucose + alpha-D-glucose-1,6-biphosphate in the cytosol. D-Glucose-1-phosphate:D-glucose-1-phosphate 6-phosphotransferase (EC 2.7.1.41), encoded by 47715_._211_._peg_._2199 or 47715_._211_._peg_._737.
- D-Glucose <=> beta-D-Glucose in the cytosol. D-glucose 1-epimerase (EC 5.1.3.3), encoded by 47715_._211_._peg_._1166 or 47715_._211_._peg_._376.
- H2O + Arbutin-6P => Quinol + beta-D-Glucose 6-phosphate in the cytosol. Arbutin 6-phosphate glucohydrolase (EC 3.2.1.86), encoded by (47715_._211_._peg_._101 or 47715_._211_._peg_._2085 or 47715_._211_._peg_._2307 or 47715_._211_._peg_._2389 or 47715_._211_._peg_._2766) or (47715_._211_._peg_._101 or 47715_._211_._peg_._2085 or 47715_._211_._peg_._2307 or 47715_._211_._peg_._2389 or 47715_._211_._peg_._2766).
- 2-Phospho-D-glycerate <=> 3-Phosphoglycerate in the cytosol. 2-Phospho-D-glycerate 2,3-phosphomutase (EC 5.4.2.1, 5.4.2.11, 5.4.2.12), encoded by 47715_._211_._peg_._2043 or 47715_._211_._peg_._515.
- NAD + Ethanol <=> NADH + H+ + Acetaldehyde in the cytosol. Ethanol:NAD+ oxidoreductase (EC 1.1.1.1, 1.1.1.71), encoded by (47715_._211_._peg_._2227 or 47715_._211_._peg_._718) or (47715_._211_._peg_._2227 or 47715_._211_._peg_._718).
- Glucose-1-phosphate <=> D-glucose-6-phosphate in the cytosol. alpha-D-Glucose 1-phosphate 1,6-phosphomutase (EC 5.4.2.2, 5.4.2.5), encoded by 47715_._211_._peg_._1431.

Genes: 47715_._211_._peg_._1196, 47715_._211_._peg_._1197, 47715_._211_._peg_._2498, 47715_._211_._peg_._2499, 47715_._211_._peg_._989, 47715_._211_._peg_._2557, 47715_._211_._peg_._101, 47715_._211_._peg_._2085, 47715_._211_._peg_._2307, 47715_._211_._peg_._2389, 47715_._211_._peg_._2766, 47715_._211_._peg_._1416, 47715_._211_._peg_._2790, 47715_._211_._peg_._2503, 47715_._211_._peg_._332, 47715_._211_._peg_._570, 47715_._211_._peg_._638, 47715_._211_._peg_._237, 47715_._211_._peg_._1418, 47715_._211_._peg_._2500, 47715_._211_._peg_._2501, 47715_._211_._peg_._1022, 47715_._211_._peg_._2199, 47715_._211_._peg_._737, 47715_._211_._peg_._1417, 47715_._211_._peg_._2043, 47715_._211_._peg_._515, 47715_._211_._peg_._2227, 47715_._211_._peg_._718, 47715_._211_._peg_._1716, 47715_._211_._peg_._1419, 47715_._211_._peg_._1393, 47715_._211_._peg_._1431, 47715_._211_._peg_._1166, 47715_._211_._peg_._376

Subsystem: Glycolysis / Gluconeogenesis